One subsystem of Path2Models BMID000000140758, a genome-scale metabolic model of Chlamydia trachomatis (strain D/UW-3/Cx): 26 reactions and 42 genes.
The model assigns no subsystems; reactions are grouped by the KEGG pathway of their KEGG reaction, so a group may be only a fragment of its pathway. Arrows are two-way because the pipeline did not curate directions.

1. 10-Formyltetrahydrofolate:L-methionyl-tRNA N-formyltransferase, EC 2.1.2.9
   (6S)-5,6,7,8-tetrahydrofolate + N-formylmethionyl-tRNA(fMet) <-> 10-formyltetrahydrofolate(2-) + Met-tRNA(Met)  (intracellular)
   Genes: CT530
   KEGG R03940

2. L-Methionine:tRNAMet ligase (AMP-forming), EC 6.1.1.10
   H(+) + diphosphate(3-) + AMP + Met-tRNA(Met) <-> ATP + L-methionine zwitterion + tRNA(Met)  (intracellular)
   Genes: CT032 or MetaCyc_GJU4_33_MONOMER
   KEGG R03659

3. L-Cysteine:tRNA(Cys) ligase (AMP-forming), EC 6.1.1.16
   H(+) + ATP + L-cysteine zwitterion + tRNA(Cys) <-> diphosphate(3-) + AMP + L-cysteinyl-tRNA(Cys)  (intracellular)
   Genes: CT782 or MetaCyc_GJU4_831_MONOMER
   KEGG R03650

4. L-glutamate:tRNA(Glu) ligase (AMP-forming), EC 6.1.1.17, 6.1.1.24
   ATP + L-glutamate + tRNA(Glu) <-> diphosphate(3-) + AMP + L-glutamyl-tRNA(Glu)  (intracellular)
   Genes: CT445 or MetaCyc_GJU4_472_MONOMER
   KEGG R05578

5. Glu-tRNA(Gln):L-glutamine amido-ligase(ADP-forming), EC 6.3.5.7
   H2O + ATP + L-glutamine zwitterion + L-glutamyl-tRNA(Glu) <-> 2 H(+) + ADP + L-glutamate + Gln-tRNA(Gln) + phosphate  (intracellular)
   Genes: CT002 or CT003 or CT004 or MetaCyc_GJU4_3_MONOMER
   KEGG R03905

6. L-Glutamine:tRNA(Gln) ligase (AMP-forming), EC 6.1.1.18
   H(+) + diphosphate(3-) + AMP + Gln-tRNA(Gln) <-> ATP + L-glutamine zwitterion + tRNA(Gln)  (intracellular)
   KEGG R03652

7. Asp-tRNA(Asn):L-glutamine amido-ligase (ADP-forming), EC 6.3.5.6
   H2O + ATP + L-glutamine zwitterion + L-aspartyl-tRNA(Asn) <-> 2 H(+) + ADP + L-glutamate + Asn-tRNA(Asn) + phosphate  (intracellular)
   Genes: CT002 or CT003 or CT004 or MetaCyc_GJU4_3_MONOMER
   KEGG R04212

8. L-Asparagine:tRNA(Asn) ligase (AMP-forming), EC 6.1.1.22
   H(+) + diphosphate(3-) + AMP + Asn-tRNA(Asn) <-> L-asparagine zwitterion + ATP + tRNA(Asn)  (intracellular)
   KEGG R03648

9. L-Aspartate:tRNAAsp ligase (AMP-forming), EC 6.1.1.-, 6.1.1.23
   ATP + L-aspartate(1-) + tRNA(Asn) <-> diphosphate(3-) + AMP + L-aspartyl-tRNA(Asn)  (intracellular)
   KEGG R03647

10. L-Aspartate:tRNA(Asp) ligase (AMP-forming), EC 6.1.1.12, 6.1.1.23
   ATP + L-aspartate(1-) + tRNA(Asp) <-> diphosphate(3-) + AMP + L-aspartyl-tRNA(Asn)  (intracellular)
   Genes: CT542 or MetaCyc_GJU4_573_MONOMER
   KEGG R05577

11. L-Isoleucine:tRNA(Ile) ligase (AMP-forming), EC 6.1.1.5
   H(+) + diphosphate(3-) + AMP + L-isoleucyl-tRNA(Ile) <-> L-isoleucine zwitterion + ATP + tRNA(Ile)  (intracellular)
   Genes: CT019
   KEGG R03656

12. L-Histidine:tRNA(His) ligase (AMP-forming), EC 6.1.1.21
   H(+) + diphosphate(3-) + AMP + L-histidyl-tRNA(His) <-> L-histidine zwitterion + ATP + tRNA(His)  (intracellular)
   Genes: CT543 or MetaCyc_GJU4_574_MONOMER
   KEGG R03655

13. L-Phenylalanine:tRNA(Ala) ligase (AMP-forming), EC 6.1.1.20
   H(+) + diphosphate(3-) + AMP + L-phenylalanyl-tRNA(Phe) <-> ATP + tRNA(Phe) + L-phenylalanine  (intracellular)
   Genes: CT475 or CT836 or MetaCyc_GJU4_505_MONOMER or MetaCyc_GJU4_890_MONOMER
   KEGG R03660

14. L-Arginine:tRNA(Arg) ligase (AMP-forming), EC 6.1.1.19
   2 H(+) + diphosphate(3-) + AMP + Arg-tRNA(Arg) <-> ATP + L-argininium(1+) + tRNA(Arg)  (intracellular)
   Genes: CT454 or MetaCyc_GJU4_481_MONOMER
   KEGG R03646

15. glycine:tRNA(Gly) ligase (AMP-forming), EC 6.1.1.14
   H(+) + diphosphate(3-) + AMP + glycyl-tRNA(Gly) <-> glycine + ATP + tRNA(Gly)  (intracellular)
   Genes: CT796 or MetaCyc_GJU4_846_MONOMER
   KEGG R03654

16. L-Serine:tRNA(Ser) ligase (AMP-forming), EC 6.1.1.11
   H(+) + diphosphate(3-) + AMP + L-seryl-tRNA(Ser) <-> ATP + L-serine + tRNA(Ser)  (intracellular)
   Genes: CT729 or MetaCyc_GJU4_770_MONOMER
   KEGG R03662

17. L-serine:tRNASec ligase (AMP-forming), EC 6.1.1.11
   H(+) + ATP + L-serine + tRNA(Sec) <-> diphosphate(3-) + AMP + L-seryl-tRNA(Sec)  (intracellular)
   Genes: CT729 or MetaCyc_GJU4_770_MONOMER
   KEGG R08218

18. L-Valine:tRNAVal ligase (AMP-forming), EC 6.1.1.9
   H(+) + diphosphate(3-) + AMP + L-valyl-tRNA(Val) <-> L-valine zwitterion + ATP + tRNA(Val)  (intracellular)
   Genes: CT302 or MetaCyc_GJU4_316_MONOMER
   KEGG R03665

19. L-Alanine:tRNA(Ala) ligase (AMP-forming), EC 6.1.1.7
   H(+) + diphosphate(3-) + AMP + Ala-tRNA(Ala) <-> ATP + L-alanine zwitterion + tRNA(Ala)  (intracellular)
   Genes: CT749 or MetaCyc_GJU4_794_MONOMER
   KEGG R03038

20. L-Lysine:tRNALys ligase (AMP-forming), EC 6.1.1.6
   H(+) + ATP + L-lysinium(1+) + MNXM95609 <-> diphosphate(3-) + AMP + L-lysyl-tRNA(Lys)  (intracellular)
   Genes: CT781 or MetaCyc_GJU4_830_MONOMER
   KEGG R03658

21. L-Leucine:tRNA(Leu) ligase (AMP-forming), EC 6.1.1.4
   H(+) + diphosphate(3-) + AMP + Leu-tRNA(Leu) <-> L-leucine zwitterion + ATP + tRNA(Leu)  (intracellular)
   Genes: CT209 or MetaCyc_GJU4_220_MONOMER
   KEGG R03657

22. L-Threonine:tRNA(Thr) ligase (AMP-forming), EC 6.1.1.3
   H(+) + diphosphate(3-) + AMP + L-threonyl-tRNA(Thr) <-> L-threonine zwitterion + ATP + tRNA(Thr)  (intracellular)
   Genes: CT581 or MetaCyc_GJU4_612_MONOMER
   KEGG R03663

23. L-Tryptophan -tRNA(Trp) ligase (AMP-forming), EC 6.1.1.2
   H(+) + diphosphate(3-) + AMP + L-tryptophyl-tRNA(Trp) <-> ATP + tRNA(Trp) + L-tryptophan zwitterion  (intracellular)
   Genes: CT585 or MetaCyc_GJU4_616_MONOMER
   KEGG R03664

24. L-Tyrosine:tRNA(Tyr) ligase (AMP-forming), EC 6.1.1.1
   H(+) + diphosphate(3-) + AMP + L-tyrosyl-tRNA(Tyr) <-> ATP + L-tyrosine zwitterion + tRNA(Tyr)  (intracellular)
   Genes: CT062 or MetaCyc_GJU4_66_MONOMER
   KEGG R02918

25. L-proline:tRNA(Pro) ligase (AMP-forming), EC 6.1.1.15
   H(+) + diphosphate(3-) + AMP + L-prolyl-tRNA(Pro) <-> L-proline + ATP + tRNA(Pro)  (intracellular)
   Genes: CT393 or MetaCyc_GJU4_415_MONOMER
   KEGG R03661

26. L-Glutamate:tRNA(Gln) ligase (AMP-forming), EC 6.1.1.24
   H(+) + ATP + tRNA(Gln) + L-glutamate <-> diphosphate(3-) + AMP + L-glutamyl-tRNA(Glu)  (intracellular)
   Genes: MetaCyc_GJU4_472_MONOMER
   KEGG R03651

Genes: CT530, CT445, MetaCyc_GJU4_472_MONOMER, CT019, CT543, MetaCyc_GJU4_574_MONOMER, CT475, CT836, MetaCyc_GJU4_505_MONOMER, MetaCyc_GJU4_890_MONOMER, CT454, MetaCyc_GJU4_481_MONOMER, CT782, MetaCyc_GJU4_831_MONOMER, CT796, MetaCyc_GJU4_846_MONOMER, CT542, MetaCyc_GJU4_573_MONOMER, CT729, MetaCyc_GJU4_770_MONOMER, CT032, MetaCyc_GJU4_33_MONOMER, CT302, MetaCyc_GJU4_316_MONOMER, CT749, MetaCyc_GJU4_794_MONOMER, CT781, MetaCyc_GJU4_830_MONOMER, CT209, MetaCyc_GJU4_220_MONOMER, CT581, MetaCyc_GJU4_612_MONOMER, CT585, MetaCyc_GJU4_616_MONOMER, CT062, MetaCyc_GJU4_66_MONOMER, CT393, MetaCyc_GJU4_415_MONOMER, CT002, CT003, CT004, MetaCyc_GJU4_3_MONOMER

Subsystem: Aminoacyl-tRNA biosynthesis